AGORA2 Escherichia coli KTE87: genome-scale metabolic model of Escherichia coli KTE87 (version 2.01)
AGORA2 reconstructs the metabolism of human-associated microbes: drafts from KBase/ModelSEED refined with the DEMETER pipeline (Heinken et al. 2023, PMID 36658342).

The model has 3564 reactions, 3101 metabolites and 1435 genes. Metabolites by compartment: cytosol 1999, extracellular space 551, periplasm 551.

Subsystems (reactions, genes):
- Transport, periplasmatic: 1137, 0
- Exchange/demand reaction: 571, 115
- Glycerophospholipid metabolism: 205, 75
- Drug metabolism: 182, 4
- Fatty acid synthesis: 133, 15
- Nucleotide interconversion: 86, 76
- Arginine and proline metabolism: 47, 76
- Cell wall biosynthesis: 40, 37
- Reactions with no subsystem: 39, 18
- Glycolysis/gluconeogenesis: 38, 69
- Pyruvate metabolism: 34, 78
- Xenobiotics metabolism: 34, 40
- Valine, leucine, and isoleucine metabolism: 31, 40
- Lipopolysaccharide biosynthesis: 31, 34
- Pentose and glucuronate interconversions: 30, 59
- Pentose phosphate pathway: 30, 43
- Methionine and cysteine metabolism: 30, 44
- Folate metabolism: 29, 32
- Fructose and mannose metabolism: 29, 61
- Ubiquinone and other terpenoid-quinone biosynthesis: 28, 18
- Citric acid cycle: 26, 46
- Starch and sucrose metabolism: 26, 28
- Flavonoid, isoflavonoid, and polyphenol metabolism: 23, 21
- Glycine, serine, alanine, and threonine metabolism: 23, 42
- Pyrimidine synthesis: 23, 22
- Fatty acid oxidation: 22, 24
- Lysine metabolism: 21, 25
- Glyoxylate and dicarboxylate metabolism: 20, 41
- Vitamin B12 metabolism: 20, 13
- NAD metabolism: 20, 31
- Terpenoid backbone biosynthesis: 20, 17
- Phenylalanine metabolism: 20, 26
- Biotin metabolism: 19, 12
- Tryptophan metabolism: 18, 29
- Aminosugar metabolism: 18, 35
- Peptide metabolism: 18, 10
- Purine catabolism: 17, 28
- Miscellaneous: 17, 28
- Pyrimidine catabolism: 16, 22
- Propanoate metabolism: 16, 32
- Vitamin B2 metabolism: 16, 23
- Histidine metabolism: 16, 18
- Vitamin B6 metabolism: 15, 23
- Sulfur metabolism: 15, 25
- Thiamine metabolism: 15, 23
- Galactose metabolism: 15, 25
- CoA synthesis: 13, 11
- Purine synthesis: 13, 14
- Sphingolipid metabolism: 13, 8
- Glutathione metabolism: 12, 24
- Glutamate metabolism: 12, 20
- Alanine and aspartate metabolism: 12, 18
- Butanoate metabolism: 11, 13
- Inositol phosphate metabolism: 11, 10
- Tyrosine metabolism: 9, 20
- Heme synthesis: 9, 11
- Ascorbate and aldarate metabolism: 8, 11
- Beta-alanine metabolism: 8, 18
- Urea cycle: 8, 18
- Nucleotide sugar metabolism: 7, 16
- N-glycan degradation: 7, 8
- Bile acid metabolism: 6, 2
- Others: 6, 8
- Methane metabolism: 5, 6
- Plant polysaccharide degradation: 5, 4
- Cholesterol metabolism: 5, 5
- O-glycan degradation: 5, 3
- Unassigned: 5, 8
- Aminobenzoate degradation: 4, 6
- Nucleotide salvage pathway: 4, 6
- Phenylpropanoid biosynthesis: 4, 2
- Squalene and cholesterol synthesis: 4, 7
- Primary amine metabolism: 4, 6
- Geraniol degradation: 4, 11
- Nitrogen metabolism: 4, 4
- Vitamin A metabolism: 4, 13
- Zeatin biosynthesis: 3, 3
- Fluorobenzoate degradation: 3, 1
- Benzoate degradation: 3, 2
- Steroid metabolism: 3, 5
- Tetrahydrobiopterin metabolism: 3, 2
- Fatty acid biosynthesis: 3, 2
- Taurine and hypotaurine metabolism: 3, 7
- ROS detoxification: 3, 9
- Toluene degradation: 2, 3
- Atrazine degradation: 2, 2
- Oxidative phosphorylation: 2, 3
- Biosynthesis of siderophore group nonribosomal peptides: 2, 5
- Diterpenoid biosynthesis: 2, 1
- tRNA Charging: 2, 3
- Bile acid synthesis: 2, 11
- Histone phosphorylation: 2, 5
- Limonene and pinene degradation: 2, 3
- Naphthalene degradation: 2, 5
- CoA catabolism: 2, 3
- Isoquinoline alkaloid biosynthesis: 2, 2
- Selenoamino acid metabolism: 2, 6
- Carbon fixation pathways in prokaryotes: 1, 5
- Glycine, serine and threonine metabolism: 1, 1
- Ether lipid metabolism: 1, 1
- Transport, extracellular: 1, 0
- C5-branched dibasic acid metabolism: 1, 2
- Nicotine degradation: 1, 1
- Heparan sulfate degradation: 1, 1
- Glycosphingolipid metabolism: 1, 2
- Arachidonic acid metabolism: 1, 2
- D-Arginine and D-ornithine metabolism: 1, 2
- Cyanoamino acid metabolism: 1, 2
- Lipoate metabolism: 1, 2
- Carbon fixation in photosynthetic organisms: 1, 1